Lysine metabolism in Escherichia coli P0298942 7
Subsystem of AGORA2 Escherichia coli P0298942 7, a genome-scale metabolic model of Escherichia coli P0298942 7, version 2.01. It holds 15 reactions and 12 genes.

reaction | equation | compartment | EC | gene rule | PMID
4-hydroxy-tetrahydrodipicolinate synthase | L-Aspartate 4-semialdehyde + Pyruvate <-> 4-hydroxy-tetrahydrodipicolinate + H2O + H+ | cytosol | - | 1116144.3.2558.peg | -
4-hydroxy-tetrahydrodipicolinate reductase | 4-hydroxy-tetrahydrodipicolinate + H+ + NADH <-> H2O + NAD+ + 2,3,4,5-Tetrahydrodipicolinate | cytosol | - | 1116144.3.16.peg | -
tetrahydrodipicolinate succinylase | H2O + Succinyl-CoA + 2,3,4,5-Tetrahydrodipicolinate -> CoA + N-Succinyl-2-L-amino-6-oxoheptanedioate | cytosol | 2.3.1.117 | 1116144.3.161.peg | -
succinyldiaminopimelate transaminase | 2-Oxoglutarate + N-Succinyl-LL-2,6-diaminoheptanedioate <-> L-glutamate + N-Succinyl-2-L-amino-6-oxoheptanedioate | cytosol | 2.6.1.17 | 1116144.3.3555_8.peg | -
5-aminopentanoate:2-oxoglutarate aminotransferase | 5-Aminopentanoate + 2-Oxoglutarate <-> L-glutamate + 5-Oxopentanoate | cytosol | 2.6.1.48 | - | -
glutarate-semialdehyde:NAD+ oxidoreductase | H2O + NAD+ + 5-Oxopentanoate <-> Glutarate + 2 H+ + NADH | cytosol | 1.2.1.20 | - | -
glutaryl-CoA synthetase | ATP + CoA + Glutarate -> ADP + glutaryl-CoA(5-) + phosphate | cytosol | 6.2.1.6 | - | -
N-acetyl-L,L-diaminopimelate deacetylase | H2O + N6-Acetyl-LL-2,6-diaminoheptanedioate <-> LL-2,6-Diaminoheptanedioate + Acetate | cytosol | 3.5.1.47 | 1116144.3.4049_17.peg | -
diaminopimelate epimerase | LL-2,6-Diaminoheptanedioate <-> meso-2,6-Diaminoheptanedioate | cytosol | 5.1.1.7 | ECP02989427_RS20440 | -
diaminopimelate decarboxylase | meso-2,6-Diaminoheptanedioate + H+ -> CO2 + L-lysine | cytosol | 4.1.1.20 | 1116144.3.2310_21.peg or 1116144.3.4066_22.peg | -
Lysine 2,3-aminomutase (EC 5.4.3.2) | L-lysine <-> (3S)-3,6-Diaminohexanoate | cytosol | 5.4.3.2 | ECP02989427_RS22265 | -
lysine decarboxylase | H+ + L-lysine -> 1,5-Diaminopentane + CO2 | cytosol | 4.1.1.18 | ECP02989427_RS22135 or ECP02989427_RS00880 | -
Cadaverine aminotranferase | 1,5-Diaminopentane + 2-Oxoglutarate -> L-glutamate + H2O + H+ + Piperideine | cytosol | - | - | -
Piperideine dehydrogenase | 2 H2O + NAD+ + Piperideine -> 5-Aminopentanoate + H+ + NADH | cytosol | 1.5.1 | - | -
succinyl-diaminopimelate desuccinylase | H2O + N-Succinyl-LL-2,6-diaminoheptanedioate -> LL-2,6-Diaminoheptanedioate + Succinate | cytosol | 3.5.1.18 | 1116144.3.2551.peg | -

Genes: 1116144.3.16.peg, 1116144.3.2558.peg, 1116144.3.4049_17.peg, 1116144.3.2310_21.peg, 1116144.3.4066_22.peg, ECP02989427_RS20440, ECP02989427_RS22265, ECP02989427_RS22135, ECP02989427_RS00880, 1116144.3.2551.peg, 1116144.3.3555_8.peg, 1116144.3.161.peg